AGORA2 Salmonella enterica subsp enterica serovar Agona str 55 U 08, a genome-scale metabolic model of Salmonella enterica subsp enterica serovar Agona str 55 U 08: subsystems with one or two reactions

Toluene degradation
1. (3S)-3-Hydroxyacyl-CoA:NAD+ oxidoreductase
   (Hydroxymethylphenyl)succinyl-CoA + NAD+ <=> Benzoylsuccinyl-CoA + H+ + NADH  (cytosol)
   Genes: SA55_RS24605 or SA55_RS07440
2. 4-Carboxymethyl-4-methylbut-2-en-1,4-olide methylmutase
   4-Methylmuconolactone <=> 3-Methylmuconolactone  (cytosol)
   Genes: WP_000098736.1

Carbon fixation pathways in prokaryotes
1. 3-Hydroxypropionyl-CoA hydro-lyase
   3-hydroxypropanoyl-CoA(4-) <=> H2O + acryloyl-CoA(4-)  (cytosol)
   Genes: (SA55_RS07440 or SA55_RS24605) or (WP_001069128.1 or SA55_RS17645)

alpha-Linolenic acid metabolism
1. 8-[(1R,2R)-3-oxo-2-{(Z)-pent-2-enyl}cyclopentyl]octanoate:NADP+ 4-oxidoreductase
   8-[(1R,2R)-3-Oxo-2-{(Z)-pent-2-enyl}cyclopentyl]octanoate + NADP+ <=> 9(S),13(S)-12-Oxo-PDA + H+ + NADPH  (cytosol)
   Genes: WP_000814346.1

Glycine, serine and threonine metabolism
1. 2-Aminobut-2-enoate aminohydrolase (spontaneous)
   2-Aminobut-2-enoate + H2O <=> 2-Oxobutanoate + Ammonium  (cytosol)
   Genes: SA55_RS17960

Phosphonate and phosphinate metabolism
1. 2 aminoethylphosphonate pyruvate transaminase, EC 2.6.1.37
   (2-Aminoethyl)phosphonate + Pyruvate => L-alanine + Phosphonoacetaldehyde  (cytosol)
   Genes: SA55_RS08630

Atrazine degradation
1. biuret amidohydrolase
   Biuret + H2O <=> Allophanate + Ammonium  (cytosol)
   Genes: WP_000114987.1 or SA55_RS27650
2. Biuret amidohydrolase
   Biuret + H2O + H+ <=> CO2 + Ammonium + Urea  (cytosol)
   Genes: SA55_RS27650 or WP_000114987.1

Transport, extracellular
1. Benzamide diffusion extracellular to periplasm
   Benzamide [extracellular space] <=> Benzamide [periplasm]

Benzoate degradation
1. 1,2-dihydrodihydroxybenzoate dehydrogenase, EC 1.3.1.25
   cis-1,2-dihydroxycyclohexa-3,5-diene-1-carboxylate + NAD+ => Catechol + CO2 + H+ + NADH  (cytosol)
   Genes: WP_001112174.1
2. 4-Carboxy-2-hydroxymuconate semialdehyde Hydrolase
   4-Carboxy-2-hydroxymuconate semialdehyde + H2O <=> 4-Carboxy-2-oxo-4-pentenoate + Formate + H+  (cytosol)
   Genes: SA55_RS22475 or WP_001098923.1

C5-branched dibasic acid metabolism
1. (3S)-citryl-CoA oxaloacetate-lyase (acetyl-CoA-forming)
   (3S)-Citryl-CoA <=> Acetyl-CoA + H+ + Oxaloacetate  (cytosol)
   Genes: SA55_RS21810 or WP_000478653.1

Oxidative phosphorylation
1. Cytochrome c peroxidase, EC 1.11.1.5
   2 Ferrocytochrome C + Hydrogen peroxide + 2 H+ => 2 Ferricytochrome c + 2 H2O  (cytosol)
   Genes: WP_000724476.1
2. Inorganic Diphosphatase, EC 3.6.1.1
   H2O + Diphosphate => H+ + 2 phosphate  (cytosol)
   Genes: (WP_000055079.1 or SA55_RS26925) or WP_001231950.1

Biosynthesis of siderophore group nonribosomal peptides
1. isochorismatase, EC 3.3.2.1
   H2O + Isochorismate => 2,3-Dihydro-2,3-dihydroxybenzoate + Pyruvate  (cytosol)
   Genes: SA55_RS09390 or WP_001007164.1
2. 2,3-dihydro-2,3-dihydroxybenzoate dehydrogenase, EC 1.3.1.28
   2,3-Dihydro-2,3-dihydroxybenzoate + NAD+ <=> 2,3-Dihydroxybenzoate + H+ + NADH  (cytosol)
   Genes: SA55_RS09395

Nicotine degradation
1. 2,6-dihydroxypseudooxynicotine hydrolase
   2,6-Dihydroxypseudooxynicotine + H2O <=> 2,6-Dihydroxypyridine + 4-Methylaminobutyrate + H+  (cytosol)
   Genes: SA55_RS22475 or WP_001098923.1
2. 2,3-Dimethylmalate pyruvate-lyase
   2,3-Dimethylmalate <=> Propionate + Pyruvate  (cytosol)
   Genes: WP_000640013.1

tRNA Charging
1. glutamyl-tRNA reductase, EC 1.2.1.70
   L-Glutamyl-tRNA(Glu) + H+ + NADPH => L-Glutamate 1-semialdehyde + NADP+ + tRNA (Glu)  (cytosol)
   Genes: SA55_RS17170 or WP_000173208.1
2. Glutamyl-tRNA synthetase, EC 6.1.1.17
   ATP + L-glutamate + tRNA (Glu) => AMP + L-Glutamyl-tRNA(Glu) + Diphosphate  (cytosol)
   Genes: SA55_RS07315

Inorganic ion metabolism
1. Hg:NADP+ oxidoreductase
   Mercury + NADP+ <=> H+ + Hg2+ + NADPH  (cytosol)
   Genes: SA55_RS22600

Xylene degradation
1. 2-Hydroxy-6-oxo-7-methylocta-2,4-dienoate acylhydrolase
   2-Hydroxy-6-oxo-7-methylocta-2,4-dienoate + H2O <=> H+ + Isobutyrate, 2-Methylpropanoate + 2-Oxopent-4-enoate  (cytosol)
   Genes: SA55_RS22475 or WP_001098923.1
2. 2-hydroxymuconic semi-aldehyde (m-xylene)
   Acetate + H+ + 2-Oxopent-4-enoate <=> 2-Hydroxy-6-oxo-hept-2,4-dienoate + H2O  (cytosol)
   Genes: WP_001098923.1 or SA55_RS22475

Arachidonic acid metabolism
1. Glutathione Peroxidase, EC 1.11.1.9
   5(S)-HPETE(1-) + 2 Reduced glutathione => 5(S)-HETE + Oxidized glutathione + H2O  (cytosol)
   Genes: WP_001181566.1 or SA55_RS12525

Histone phosphorylation
1. [Protein]-L-serine epimerase
   Protein serine <=> [Protein]-D-serine  (cytosol)
   Genes: SA55_RS24005 or WP_000201803.1
2. ATP:protein-L-histidine N(pi)-phosphotransferase
   ATP + Protein histidine => ADP + H+ + Protein N-pros-phosphohistidine  (cytosol)
   Genes: SA55_RS26150 or WP_000095689.1 or SA55_RS07685

Limonene and pinene degradation
1. cis-2-Methyl-5-isopropylhexa-2,5-dienal dehydrogenase
   cis-2-Methyl-5-isopropylhexa-2,5-dienal + H2O + NAD+ <=> cis-2-Methyl-5-isopropylhexa-2,5-dienoic acid + 2 H+ + NADH  (cytosol)
   Genes: SA55_RS14680 or WP_000799940.1 or WP_001289141.1
2. trans-2-Methyl-5-isopropylhexa-2,5-dienal dehydrogenase
   H2O + NAD+ + trans-2-Methyl-5-isopropylhexa-2,5-dienal <=> 2 H+ + NADH + trans-2-Methyl-5-isopropylhexa-2,5-dienoic acid  (cytosol)
   Genes: SA55_RS14680 or WP_000799940.1 or WP_001289141.1

Naphthalene degradation
1. Spore photoproduct lyase (EC 4.1.99.-)
   2-Methylnaphthalene + Fumarate => Naphthyl-2-methyl-succinic acid  (cytosol)
   Genes: WP_001076978.1
2. Acetyl-CoA:acetoacetyl-CoA transferase, alpha subunit (EC 2.8.3.8), EC 2.8.3.-
   Naphthyl-2-methyl-succinic acid + Succinyl-CoA <=> Naphthyl-2-methyl-succinyl-CoA + Succinate  (cytosol)
   Genes: SA55_RS12445 and SA55_RS12445

D-Arginine and D-ornithine metabolism
1. Ornithine racemase
   Ornithine <=> D-ornithinium(1+)  (cytosol)
   Genes: SA55_RS24605 or SA55_RS07440

Oxalate metabolism
1. Oxalate:CoA ligase (AMP-forming), EC 6.2.1.8
   ATP + CoA + H+ + oxalate(2-) <=> AMP + oxalyl-CoA + Diphosphate  (cytosol)
   Genes: SA55_RS22505 or WP_000153653.1

Cyanoamino acid metabolism
1. (Z)-phenylacetaldehyde-oxime hydro-lyase
   (Z)-Phenylacetaldehyde oxime <=> Benzyl cyanide + H2O  (cytosol)
   Genes: SA55_RS17295 or WP_000197892.1 or SA55_RS19785

Aminophosphonate metabolism
1. phosphonoacetaldehyde hydrolase, EC 3.11.1.1
   H2O + Phosphonoacetaldehyde => Acetaldehyde + phosphate  (cytosol)
   Genes: SA55_RS08635 or WP_001079739.1

CoA catabolism
1. (R)-Pantetheine Amidohydrolase, EC 3.5.1.92
   H2O + pantetheine => cysteaminium + (R)-Pantothenate  (cytosol)
   Genes: SA55_RS21280 or WP_000368450.1
2. ATP:Pantothenate 4-Phosphotransferase, EC 2.7.1.33
   N-[(R)-pantothenoyl]-L-cysteinate + ATP <=> N-((R)-4-Phosphopantothenoyl)-L-cysteine + ADP + H+  (cytosol)
   Genes: SA55_RS22290

Lipoate metabolism
1. RE1944, EC 2.3.1.65
   ATP + Lipoate <=> lipoyl-AMP(1-) + Diphosphate  (cytosol)
   Genes: SA55_RS18725 or SA55_RS18730

Phosphatidylinositol phosphate metabolism
1. RE3270C
   H2O + 1-phosphatidyl-1D-myo-inositol 3-phosphate(3-) <=> 1-phosphatidyl-1D-myo-inositol(1-) + phosphate  (cytosol)
   Genes: WP_000106854.1

Carbon fixation in photosynthetic organisms
1. Sedoheptulose 1,7-bisphosphate 1-phosphohydrolase
   H2O + Sedoheptulose 1,7-bisphosphate => phosphate + Sedoheptulose 7-phosphate  (cytosol)
   Genes: SA55_RS22705

Isoquinoline alkaloid biosynthesis
1. S-Adenosyl-L-methionine:5-hydroxyfuranocoumarin O-methyltransferase
   5-Hydroxyxanthotoxin + S-Adenosyl-L-methionine <=> S-Adenosyl-L-homocysteine + 5,8-Dimethoxypsoralen + H+  (cytosol)
   Genes: WP_006493488.1
2. S-Adenosyl-L-methionine:unsaturated-phospholipid methyltransferase
   S-Adenosyl-L-methionine + Phospholipid olefinic fatty acid <=> S-Adenosyl-L-homocysteine + H+ + Phospholipid methylene fatty acid  (cytosol)
   Genes: SA55_RS24665

Bile acid synthesis
1. Alcohol Dehydrogenase Bile Acid Biosynthesis
   NAD+ + 5beta-cholestane-3alpha,7alpha,26-triol <=> H+ + NADH + 3alpha,7alpha-dihydroxy-5beta-cholestan-26-al  (cytosol)
   Genes: SA55_RS16125 or SA55_RS26575 or WP_000864936.1 or WP_000152567.1 or SA55_RS17045